One subsystem of filtered-Reactions.tbl (DriesClose/Validation-PaRMMoSaHN), a genome-scale metabolic model of an organism or community that the file does not name: 24 reactions and 1 gene.

1. 2,5-dioxopentanoate:NADP+ 5-oxidoreductase, EC 1.2.1.3, 1.1.1.70
   H2O + NADP + 2,5-Dioxopentanoate <=> 2 H+ + 2-Oxoglutarate + NADPH  (cytosol)
   Genes: BCPNCO_19415

2. Acetaldehyde:NAD+ oxidoreductase, EC 1.2.1.3, 1.1.1.70
   H2O + NAD + Acetaldehyde => 2 H+ + NADH + Acetate  (cytosol)
   Genes: BCPNCO_19415

3. 3-aminopropanal:NAD+ oxidoreductase, EC 1.2.1.3, 1.1.1.70
   2 H+ + NADH + beta-Alanine <=> H2O + NAD + 3-Aminopropanal  (cytosol)
   Genes: BCPNCO_19415

4. D-Glyceraldehyde:NAD+ oxidoreductase, EC 1.2.1.3, 1.1.1.70
   H2O + NAD + D-Glyceraldehyde => 2 H+ + NADH + Glycerate  (cytosol)
   Genes: BCPNCO_19415

5. 4-Aminobutyraldehyde:NAD+ oxidoreductase, EC 1.2.1.3, 1.1.1.70
   H2O + NADP + 4-Aminobutanal => 2 H+ + NADPH + GABA  (cytosol)
   Genes: BCPNCO_19415

6. 4-aminobutanal:NAD+ 1-oxidoreductase, EC 1.2.1.3, 1.1.1.70
   H2O + NAD + 4-Aminobutanal => 2 H+ + NADH + GABA  (cytosol)
   Genes: BCPNCO_19415

7. Indole-3-acetaldehyde:NAD+ oxidoreductase, EC 1.2.1.3, 1.1.1.70
   H2O + NAD + Indoleacetaldehyde <=> 2 H+ + NADH + Indoleacetate  (cytosol)
   Genes: BCPNCO_19415

8. 2-Propyn-1-al:NAD+ oxidoreductase, EC 1.2.1.3, 1.1.1.70
   H2O + NAD + 2-Propyn-1-al <=> 2 H+ + NADH + Propynoate  (cytosol)
   Genes: BCPNCO_19415

9. D-Glucuronolactone:NAD+ oxidoreductase, EC 1.2.1.3, 1.1.1.70
   2 H2O + NAD + Glucurone => 3 H+ + NADH + D-Glucarate  (cytosol)
   Genes: BCPNCO_19415

10. 4-Trimethylammoniobutanal:NAD+ 1-oxidoreductase, EC 1.2.1.3, 1.1.1.70
   H2O + NAD + 4-Trimethylammoniobutanal <=> 2 H+ + NADH + gamma-butyrobetaine  (cytosol)
   Genes: BCPNCO_19415

11. 3,4-Dihydroxyphenylacetaldehyde:NAD+ oxidoreductase, EC 1.2.1.3, 1.1.1.70
   H2O + NAD + Protocatechuatealdehyde <=> 2 H+ + NADH + Homoprotocatechuate  (cytosol)
   Genes: BCPNCO_19415

12. (S)-Methylmalonate semialdehyde:NAD+ oxidoreductase, EC 1.2.1.3, 1.1.1.70
   H2O + NAD + 3-Oxo-2-methylpropanoate <=> 2 H+ + NADH + Methylmalonate  (cytosol)
   Genes: BCPNCO_19415

13. Imidazole acetaldehyde:NAD+ oxidoreductase, EC 1.2.1.3, 1.1.1.70
   H2O + NAD + Imidazole acetaldehyde <=> 2 H+ + NADH + 4-Imidazoleacetate  (cytosol)
   Genes: BCPNCO_19415

14. 3alpha,7alpha-Dihydroxy-5beta-cholestan-26-al:NAD+ oxidoreductase, EC 1.2.1.3, 1.1.1.70
   H2O + NAD + 3alpha,7alpha-Dihydroxy-5beta-cholestan-26-al <=> 2 H+ + NADH + 3alpha,7alpha-Dihydroxy-5beta-cholestanate  (cytosol)
   Genes: BCPNCO_19415

15. 3,4-Dihydroxymandelaldehyde:NAD+ oxidoreductase, EC 1.2.1.3, 1.1.1.70
   H2O + NAD + 3,4-Dihydroxymandelaldehyde <=> 2 H+ + NADH + Dihydroxymandelic acid  (cytosol)
   Genes: BCPNCO_19415

16. 3-Methoxy-4-hydroxyphenylglycolaldehyde:NAD+ oxidoreductase, EC 1.2.1.3, 1.1.1.70
   H2O + NAD + 3-Methoxy-4-hydroxyphenylglycolaldehyde <=> 2 H+ + NADH + Vanillylmandelic acid  (cytosol)
   Genes: BCPNCO_19415

17. 5-Hydroxyindoleacetaldehyde:NAD+ oxidoreductase, EC 1.2.1.3, 1.1.1.70
   H2O + NAD + 5-Hydroxyindoleacetaldehyde <=> 2 H+ + NADH + 5-Hydroxyindoleacetate  (cytosol)
   Genes: BCPNCO_19415

18. N4-Acetylaminobutanal:NAD+ oxidoreductase, EC 1.2.1.3, 1.1.1.70
   H2O + NAD + N4-Acetylaminobutanal <=> 2 H+ + NADH + 4-Acetamidobutanoate  (cytosol)
   Genes: BCPNCO_19415

19. Chloroacetaldehyde:NAD+ oxidoreductase, EC 1.2.1.3, 1.1.1.70
   H2O + NAD + 2-Chloroethanal <=> 2 H+ + NADH + Chloroacetic acid  (cytosol)
   Genes: BCPNCO_19415

20. Aldehyde:NAD+ oxidoreductase, EC 1.2.1.3, 1.1.1.70
   H2O + NAD + Perillaldehyde <=> 2 H+ + NADH + Perillic acid  (cytosol)
   Genes: BCPNCO_19415

21. 1-octanal dehydrogenase (NAD+), EC 1.2.1.3, 1.1.1.70
   H2O + NAD + octanal <=> 2 H+ + NADH + octanoate  (cytosol)
   Genes: BCPNCO_19415

22. aldehyde dehydrogenase, putative / antiquitin, putative, EC 1.2.1.3, 1.1.1.70
   H2O + NADP + Acetaldehyde => 2 H+ + NADPH + Acetate  (cytosol)
   Genes: BCPNCO_19415

23. 3-Butyn-1-al:NAD+ oxidoreductase, EC 1.2.1.3, 1.1.1.70
   H2O + NAD + 3-Butyn-1-al <=> 2 H+ + NADH + 3-Butynoate  (cytosol)
   Genes: BCPNCO_19415

24. ALDEHYDE DEHYDROGENASE, EC 1.2.1.3, 1.1.1.70
   H2O + NAD + 2-Oxopropanal => 2 H+ + Pyruvate + NADH  (cytosol)
   Genes: BCPNCO_19415

Subsystem: histamine degradation